AGORA 1.03 Staphylococcus intermedius ATCC 27335: Pyruvate metabolism
Organism: Staphylococcus intermedius ATCC 27335
15 reactions and 23 genes.

- acetate + ATP <-> Acetyl phosphate + ADP in the cytosol. acetate kinase (EC 2.7.2.1, 2.7.2.15), encoded by g.31991.CDS.1795.
- Acetyl-CoA + hydrogenphosphate <-> Acetyl phosphate + Coenzyme A in the cytosol. phosphotransacetylase (EC 2.3.1.8), encoded by g.31991.CDS.1200.
- D-Glyceraldehyde + proton + Nicotinamide adenine dinucleotide - reduced <-> Glycerol + Nicotinamide adenine dinucleotide in the cytosol. alcohol dehydrogenase (glycerol) (EC 1.1.1.21, 1.1.1.72), encoded by g.31991.CDS.19 or g.31991.CDS.981 or g.31991.CDS.735 or g.31991.CDS.1395.
- (S)-lactate -> acetaldehyde + Formate in the cytosol. S lactate acetaldehyde lyase formate forming, irreversible, encoded by g.31991.CDS.1135.
- acetaldehyde + Coenzyme A + Nicotinamide adenine dinucleotide <-> Acetyl-CoA + proton + Nicotinamide adenine dinucleotide - reduced in the cytosol. acetaldehyde dehydrogenase (acetylating) (EC 1.2.1.10), encoded by g.31991.CDS.19 or g.31991.CDS.834 or g.31991.CDS.540.
- Acetyl-CoA + Carboxybiotin-carboxyl-carrier protein -> Holocarboxylase (biotin covalent bound to Lys residue of apoC) + Malonyl-CoA in the cytosol. Acetyl-CoA:carbon-dioxide ligase (ADP-forming), encoded by g.31991.CDS.976 and g.31991.CDS.950.
- Acetyl-CoA + carbon dioxide + Reduced ferredoxin <-> Coenzyme A + Oxidized ferredoxin + proton + pyruvate in the cytosol. Pyruvate-flavodoxin oxidoreductase (EC 1.2.7.-), encoded by g.31991.CDS.138.
- 2 Ferricytochrome c + (S)-lactate <-> 2 Ferrocytochrome C + 2 proton + pyruvate in the cytosol. L-Lactate dehydrogenase, reversible, encoded by g.31991.CDS.1629.
- Coenzyme A + pyruvate -> Acetyl-CoA + Formate in the cytosol. pyruvate formate lyase (EC 2.3.1.54), encoded by (g.31991.CDS.366 or g.31991.CDS.151 or g.31991.CDS.639) or (g.31991.CDS.866 or g.31991.CDS.444 or g.31991.CDS.107).
- (S)-lactate + Ubiquinone-8 -> pyruvate + Ubiquinol-8 in the cytosol. L-Lactate dehydrogenase (ubiquinone) (EC 1.1.2.3), encoded by g.31991.CDS.1629.
- (S)-lactate + Menaquinone 8 -> Menaquinol 8 + pyruvate in the cytosol. L-Lactate dehydrogenase (menaquinone) (EC 1.1.2.3), encoded by g.31991.CDS.1629.
- proton + Oxaloacetate + hydrogenphosphate <-> carbon dioxide + Water + Phosphoenolpyruvate in the cytosol. phosphoenolpyruvate carboxylase, reversible, encoded by g.31991.CDS.534.
- acetate + Diphosphate -> Acetyl phosphate + hydrogenphosphate in the cytosol. Pyrophosphate:acetate phosphotransferase, encoded by g.31991.CDS.95.
- Water + (R)-S-lactoylglutathionate(1-) -> Reduced glutathione + proton + (R)-lactate in the cytosol. Hydroxyacylglutathione Hydrolase (EC 3.1.2.6), encoded by g.31991.CDS.851.
- Reduced glutathione + methylglyoxal -> (R)-S-lactoylglutathionate(1-) in the cytosol. Lactoylglutathione Lyase (EC 4.4.1.5), encoded by g.31991.CDS.1565.

Genes: g.31991.CDS.19, g.31991.CDS.834, g.31991.CDS.540, g.31991.CDS.976, g.31991.CDS.950, g.31991.CDS.1795, g.31991.CDS.981, g.31991.CDS.735, g.31991.CDS.1395, g.31991.CDS.851, g.31991.CDS.1135, g.31991.CDS.1565, g.31991.CDS.1629, g.31991.CDS.366, g.31991.CDS.151, g.31991.CDS.639, g.31991.CDS.866, g.31991.CDS.444, g.31991.CDS.107, g.31991.CDS.138, g.31991.CDS.534, g.31991.CDS.95, g.31991.CDS.1200